Cardiolipin Biosynthesis CL(8:0/a-17:0/i-20:0/25:0) (SMP0365998, PW371854)

Organism: Homo sapiens
Category: Metabolite Pathway / Metabolic

Summary:
Cardiolipin (CL) is an important component of the inner mitochondrial membrane where it constitutes about 20% of the total lipid composition. It is essential for the optimal function of numerous enzymes that are involved in mitochondrial energy metabolism (Wikipedia). Cardiolipin biosynthesis occurs mainly in the mitochondria, but there also exists an alternative synthesis route for CDP-diacylglycerol that takes place in the endoplasmic reticulum. This second route may supplement this pathway. All membrane-localized enzymes are coloured dark green in the image. First, dihydroxyacetone phosphate (or glycerone phosphate) from glycolysis is used by the cytosolic enzyme glycerol-3-phosphate dehydrogenase [NAD(+)] to synthesize sn-glycerol 3-phosphate. Second, the mitochondrial outer membrane enzyme glycerol-3-phosphate acyltransferase esterifies an acyl-group to the sn-1 position of sn-glycerol 3-phosphate to form 1-acyl-sn-glycerol 3-phosphate (lysophosphatidic acid or LPA). Third, the enzyme 1-acyl-sn-glycerol-3-phosphate acyltransferase converts LPA into phosphatidic acid (PA or 1,2-diacyl-sn-glycerol 3-phosphate) by esterifying an acyl-group to the sn-2 position of the glycerol backbone. PA is then transferred to the inner mitochondrial membrane to continue cardiolipin synthesis. Fourth, magnesium-dependent phosphatidate cytidylyltransferase catalyzes the conversion of PA into CDP-diacylglycerol. Fifth, CDP-diacylglycerol--glycerol-3-phosphate 3-phosphatidyltransferase synthesizes phosphatidylglycerophosphate (PGP). Sixth, phosphatidylglycerophosphatase and protein-tyrosine phosphatase dephosphorylates PGP to form phosphatidylglycerol (PG). Last, cardiolipin synthase catalyzes the synthesis of cardiolipin by transferring a phosphatidyl group from a second CDP-diacylglycerol to PG. It requires a divalent metal cation cofactor.

Reactions among these elements:
1. Dihydroxyacetone phosphate + NADH => Glycerol 3-phosphate + NAD; enzyme: Glycerol-3-phosphate dehydrogenase [NAD(+)], cytoplasmic (GPD1)
2. Octanoyl-CoA + Glycerol 3-phosphate => Coenzyme A + LysoPA(8:0/0:0); enzyme: Glycerol-3-phosphate acyltransferase (GPAM)
3. LysoPA(8:0/0:0) + Anteisoheptadecanoyl-CoA => Coenzyme A + PA(8:0/a-17:0); enzyme: 1-Acyl-sn-glycerol-3-phosphate acyltransferase epsilon

Proteins:
Glycerol-3-phosphate dehydrogenase [NAD(+)], cytoplasmic (GPD1, P21695); 1-Acyl-sn-glycerol-3-phosphate acyltransferase epsilon (AGPAT5, Q9NUQ2); Phosphatidate cytidylyltransferase 2 (CDS2, O95674); CDP-diacylglycerol--glycerol-3-phosphate 3-phosphatidyltransferase, mitochondrial (PGS1, Q32NB8); Phosphatidylglycerophosphatase and protein-tyrosine phosphatase 1 (PTPMT1, Q8WUK0); Cardiolipin synthase (CRLS1, Q9UJA2); Glycerol-3-phosphate acyltransferase

Genes in the diagram:
GPAM

Metabolites:
Anteisoheptadecanoyl-CoA; Coenzyme A; Cytidine monophosphate; Cytidine triphosphate; Dihydroxyacetone phosphate; Glycerol 3-phosphate; Hydrogen Ion; LysoPA(8:0/0:0); NAD; NADH; Octanoyl-CoA; PA(8:0/a-17:0); PG(16:0/16:0); Phosphate; Pyrophosphate; Water

References:
PMID 16678169, PMID 21173190, PMID 22409430, PMID 18238778, PMID 16460752, PMID 24549054, PMID 7772607, PMID 14702039, PMID 17974005